Glycerophospholipid metabolism in an organism or community that the file does not name
Subsystem of iGD1575 (diCenzo-GC/Tn-Core), a genome-scale metabolic model of an organism or community that the file does not name. It holds 6 reactions and 7 genes.
The model file names no subsystems; reactions are grouped by the subsystem or pathway that their identifiers have in BiGG, VMH, KEGG or MetaCyc, so a group may be only a fragment of its pathway.

- H2O + Glycerophosphoethanolamine -> Glycerol-3-phosphate + Aminoethanol in the cytosol. sn-Glycero-3-phosphoethanolamine glycerophosphohydrolase (EC 3.1.4.2, 3.1.4.46), encoded by smc00620 or smc02104 or smc03129 or smc02646.
- Glycerol-3-phosphate + FAD <-> Glycerone-phosphate + FADH2 in the cytosol. sn-Glycerol-3-phosphate:(acceptor) 2-oxidoreductase (EC 1.1.5.3, 1.1.99.5), encoded by smc02520.
- NADP + Glycerol-3-phosphate <-> H+ + NADPH + Glycerone-phosphate in the cytosol. sn-Glycerol-3-phosphate:NADP+ 2-oxidoreductase (EC 1.1.1.94), encoded by smc03229.
- NAD + Glycerol-3-phosphate <-> H+ + NADH + Glycerone-phosphate in the cytosol. sn-Glycerol-3-phosphate:NAD+ 2-oxidoreductase (EC 1.1.1.8, 1.1.1.94), encoded by smc03229.
- H2O + Glycerophosphocholine -> Glycerol-3-phosphate + Choline in the cytosol. sn-Glycero-3-phosphocholine glycerophosphohydrolase (EC 3.1.4.2, 3.1.4.46), encoded by smc00620 or smc02104 or smc03129 or smc02646.
- Choline + CDP-1,2-dioctadec-11-enoylglycerol <-> CMP + Lecithin in the cytosol. CDP-diacylglycerol:choline O-phosphatidyltransferase (EC 2.7.8.24), encoded by smc00247.

Genes: smc00620, smc02104, smc03129, smc02646, smc02520, smc03229, smc00247